One subsystem of Path2Models BMID000000140647, a genome-scale metabolic model of Borrelia hermsii (strain DAH): 1 reaction and 1 gene.
The model assigns no subsystems; reactions are grouped by the KEGG pathway of their KEGG reaction, so a group may be only a fragment of its pathway. Arrows are two-way because the pipeline did not curate directions.

1. delta2-isopentenyl-diphosphate:tRNA isopentenyltransferase, EC 2.5.1.75, 2.5.1.8
   Dimethylallyl diphosphate + polynucleotide <=> diphosphate(3-) + tRNA containing 6-isopentenyladenosine  (intracellular)
   Genes: BH0821

Subsystem: Zeatin biosynthesis